One subsystem of Gut microbiome atlas model msp_0506, a genome-scale metabolic model of Dorea formicigenerans (metagenomic species pangenome msp_0506): 18 reactions.
The model file names no subsystems; reactions are grouped by the subsystem or pathway that their identifiers have in BiGG, VMH, KEGG or MetaCyc, so a group may be only a fragment of its pathway.

1. 2,2-Dichloroacetaldehyde:glutathione R-transferase, EC 2.5.1.18
   S-(2,2-Dichloro-1-hydroxy)ethyl glutathione => GSH + 2,2-Dichloroacetaldehyde  (cytosol)

2. RX:glutathione R-transferase, EC 2.5.1.18
   GSH + (1R,2S)-Naphthalene epoxide => (1R)-Hydroxy-(2R)-glutathionyl-1,2-dihydronaphthalene  (cytosol)

3. RX:glutathione R-transferase, EC 2.5.1.18
   GSH + (1S,2R)-Naphthalene epoxide => (1R)-Glutathionyl-(2R)-hydroxy-1,2-dihydronaphthalene  (cytosol)

4. RX:glutathione R-transferase, EC 2.5.1.18
   GSH + (1S,2R)-Naphthalene epoxide => (1S)-Hydroxy-(2S)-glutathionyl-1,2-dihydronaphthalene  (cytosol)

5. 1-Nitronaphthalene-7,8-oxide:glutathione R-transferase, EC 2.5.1.18
   GSH + 1-Nitronaphthalene-7,8-oxide => 1-Nitro-7-hydroxy-8-glutathionyl-7,8-dihydronaphthalene  (cytosol)

6. 1-Nitronaphthalene-7,8-oxide:glutathione R-transferase, EC 2.5.1.18
   GSH + 1-Nitronaphthalene-7,8-oxide => 1-Nitro-7-glutathionyl-8-hydroxy-7,8-dihydronaphthalene  (cytosol)

7. 1-Nitronaphthalene-5,6-oxide:glutathione R-transferase, EC 2.5.1.18
   GSH + 1-Nitronaphthalene-5,6-oxide => 1-Nitro-5-hydroxy-6-glutathionyl-5,6-dihydronaphthalene  (cytosol)

8. 1-Nitronaphthalene-5,6-oxide:glutathione R-transferase, EC 2.5.1.18
   GSH + 1-Nitronaphthalene-5,6-oxide => 1-Nitro-5-glutathionyl-6-hydroxy-5,6-dihydronaphthalene  (cytosol)

9. Bromobenzene-3,4-oxide:glutathione R-transferase, EC 2.5.1.18
   GSH + Bromobenzene-3,4-oxide <=> 3,4-Dihydro-3-hydroxy-4-S-glutathionyl bromobenzene  (cytosol)

10. Bromobenzene-2,3-oxide:glutathione R-transferase, EC 2.5.1.18
   GSH + Bromobenzene-2,3-oxide <=> 2,3-Dihydro-2-S-glutathionyl-3-hydroxy bromobenzene  (cytosol)

11. Benzo[a]pyrene-4,5-oxide:glutathione R-transferase, EC 2.5.1.18
   GSH + Benzo[a]pyrene-4,5-oxide => 4,5-Dihydro-4-hydroxy-5-S-glutathionyl-benzo[a]pyrene  (cytosol)

12. Benzo[a]pyrene-7,8-diol:glutathione R-transferase, EC 2.5.1.18
   GSH + Benzo[a]pyrene-7,8-diol <=> H2O + 7,8-Dihydro-7-hydroxy-8-S-glutathionyl-benzo[a]pyrene  (cytosol)

13. 1,1-Dichloroethylene epoxide:glutathione R-transferase, EC 2.5.1.18
   GSH + 2,2-Dichlorooxirane <=> H+ + Cl- + 2-(S-Glutathionyl)acetyl chloride  (cytosol)

14. Chloroacetyl chloride:glutathione R-transferase, EC 2.5.1.18
   GSH + Chloroacetyl chloride <=> H+ + Cl- + S-(2-Chloroacetyl)glutathione  (cytosol)

15. Trichloroethene:glutathione R-transferase, EC 2.5.1.18
   GSH + TCE <=> H+ + Cl- + DCVG  (cytosol)

16. 2-(S-Glutathionyl)acetyl chloride:glutathione R-transferase, EC 2.5.1.18
   GSH + 2-(S-Glutathionyl)acetyl chloride <=> H+ + Cl- + 2-(S-Glutathionyl)acetyl glutathione  (cytosol)

17. 1,2-Dibromoethane:glutathione R-transferase, EC 2.5.1.18
   GSH + 1,2-Dibromoethane <=> H+ + 2 HBr + Glutathione episulfonium ion  (cytosol)

18. 2-Bromoacetaldehyde:glutathione R-transferase, EC 2.5.1.18
   GSH + 2-Bromoacetaldehyde <=> H+ + HBr + S-(Formylmethyl)glutathione  (cytosol)

Subsystem: Metabolism of xenobiotics by cytochrome P450